One subsystem of 394935.39 (emmamglass/ProbioticsAndWomensHealth), a genome-scale metabolic model of Chromobacterium haemolyticum: 4 reactions and 2 genes.
The model file names no subsystems; reactions are grouped by the subsystem or pathway that their identifiers have in BiGG, VMH, KEGG or MetaCyc, so a group may be only a fragment of its pathway.
The model names genes by KEGG entries, such as hhy:Halhy_6584. These are probably homologs, not this organism's own genes.

1. 5alpha-cholest-7-en-3beta-ol, NAD(P)H:oxygen 5-oxidoreductase, EC 1.14.21.6
   Episterol + NADP ⇌ 5-Dehydroepisterol + NADPH + H+  (cytosol)
   Genes: hhy:Halhy_6584 or hch:HCH_01597

2. R07491, EC 1.14.21.6, 1.3.3.-
   Episterol ⇌ 2 H+ + 5-Dehydroepisterol  (cytosol)
   Genes: hhy:Halhy_6584 or hch:HCH_01597

3. rxn07317, EC 1.14.21.6
   delta7-Avenasterol ⇌ 5-Dehydroavenasterol + 2 H+  (cytosol)
   Genes: hhy:Halhy_6584 or hch:HCH_01597

4. Delta7-Sterol-C5(6)-Desaturase, EC 1.14.21.6
   Lathosterol + NADPH + O2 + H+ → Provitamin D3 + 2 H2O + NADP  (cytosol)
   Genes: hhy:Halhy_6584 or hch:HCH_01597

Subsystem: Steroid biosynthesis